Reactions with no subsystem in Komagataella phaffii GS115 (part 78 of 128)
Subsystem of modelPP_Humantransferin (edkerk/pcSecYeastSpecies), a genome-scale metabolic model of Komagataella phaffii GS115. It holds 18083 reactions and 849 genes.

13817. PAS_chr3_0887 Misfolding (PAS_chr3_0887_degradation_misfolding_c)
   PAS_chr3_0887_misfolding → PAS_chr3_0887_subunit  (cytoplasm)

13818. r_PAS_chr3_0887_subunit_degradation
   271 H2O + 271 ATP + PAS_chr3_0887_subunit → 271 H+ + 271 Phosphate + 9 L-Glutamine + 20 L-Glutamate + 271 ADP + 3 L-Methionine + 10 L-Serine + 17 L-Alanine + 13 L-Aspartate + 9 Glycine + 8 L-Asparagine + 10 L-Arginine + 3 L-Tryptophan + 7 L-Phenylalanine + 19 L-Lysine + 8 L-Tyrosine + 10 L-Threonine + 2 L-Cysteine + 17 L-Leucine + 4 L-Histidine + 11 L-Valine + 8 L-Proline + 22 L-Isoleucine  (cytoplasm)

13819. PAS_chr3_0890 folding into c (PAS_chr3_0890_folding_c)
   PAS_chr3_0890_peptide → PAS_chr3_0890_folding  (cytoplasm)

13820. PAS_chr3_0890 Misfolding (PAS_chr3_0890_misfold_c)
   PAS_chr3_0890_folding → PAS_chr3_0890_misfolding  (cytoplasm)

13821. PAS_chr3_0890 Misfolding (PAS_chr3_0890_degradation_misfolding_c)
   PAS_chr3_0890_misfolding → PAS_chr3_0890_subunit  (cytoplasm)

13822. r_PAS_chr3_0890_subunit_degradation
   578 H2O + 578 ATP + PAS_chr3_0890_subunit → 578 H+ + 578 Phosphate + 15 L-Glutamine + 27 L-Glutamate + 578 ADP + 12 L-Methionine + 26 L-Serine + 41 L-Alanine + 29 L-Aspartate + 35 Glycine + 16 L-Asparagine + 14 L-Arginine + 4 L-Tryptophan + 19 L-Phenylalanine + 28 L-Lysine + 12 L-Tyrosine + 21 L-Threonine + 10 L-Cysteine + 39 L-Leucine + 13 L-Histidine + 39 L-Valine + 14 L-Proline + 32 L-Isoleucine  (cytoplasm)

13823. PAS_chr3_0891_Post_translation_PSTA_sec_RAC_complex
   PAS_chr3_0891_peptide → PAS_chr3_0891_translocate_1  (cytoplasm)

13824. PAS_chr3_0891_Post_translation_PSTA_sec_Ssa1_Ydj1_Snl1_complex
   H2O + ATP + PAS_chr3_0891_translocate_1 → H+ + Phosphate + ADP + PAS_chr3_0891_translocate_2  (cytoplasm)

13825. PAS_chr3_0891_Post_translation_PSTA_sec_SEC61SEC63C_complex
   PAS_chr3_0891_translocate_2 → PAS_chr3_0891_translocate_3  (cytoplasm)

13826. PAS_chr3_0899 folding into c (PAS_chr3_0899_folding_c)
   PAS_chr3_0899_peptide → PAS_chr3_0899_folding  (cytoplasm)

13827. PAS_chr3_0899 Misfolding (PAS_chr3_0899_misfold_c)
   PAS_chr3_0899_folding → PAS_chr3_0899_misfolding  (cytoplasm)

13828. PAS_chr3_0899 Misfolding (PAS_chr3_0899_degradation_misfolding_c)
   PAS_chr3_0899_misfolding → PAS_chr3_0899_subunit  (cytoplasm)

13829. r_PAS_chr3_0899_subunit_degradation
   460 H2O + 460 ATP + PAS_chr3_0899_subunit → 460 H+ + 460 Phosphate + 10 L-Glutamine + 21 L-Glutamate + 460 ADP + 5 L-Methionine + 24 L-Serine + 25 L-Alanine + 19 L-Aspartate + 30 Glycine + 12 L-Asparagine + 15 L-Arginine + 2 L-Tryptophan + 9 L-Phenylalanine + 15 L-Lysine + 10 L-Tyrosine + 23 L-Threonine + 5 L-Cysteine + 42 L-Leucine + 8 L-Histidine + 21 L-Valine + 26 L-Proline + 33 L-Isoleucine  (cytoplasm)

13830. PAS_chr3_0907 signal peptide recognition (PAS_chr3_0907_co_translation_TC_sec_SRPC_complex)
   PAS_chr3_0907_peptide → PAS_chr3_0907_translocate_1  (cytoplasm)

13831. PAS_chr3_0907 signal peptide recognition (PAS_chr3_0907_co_translation_TC_sec_SRC_complex)
   PAS_chr3_0907_translocate_1 → PAS_chr3_0907_translocate_2  (cytoplasm)

13832. Biding of PAS_chr3_0907-SRPC-SRC to the translocator SEC61C SRCPC and SRC dissociation (PAS_chr3_0907_co_translation_TC_sec_SEC61C_complex)
   2 H2O + 2 GTP + PAS_chr3_0907_translocate_2 → H+ + 2 Phosphate + 2 GDP + PAS_chr3_0907_translocate_3  (cytoplasm)

13833. Biding of PAS_chr3_0907-SRPC-SRC to the translocator SEC61C alternative SRCPC and SRC dissociation (PAS_chr3_0907_co_translation_TC_sec_SSH1C_complex)
   2 H2O + 2 GTP + PAS_chr3_0907_translocate_2 → H+ + 2 Phosphate + 2 GDP + PAS_chr3_0907_translocate_3  (cytoplasm)

13834. PAS_chr3_0907_OG_EROG_Pmt2p_Pmt5p_Pmt1p_Pmt6p_Pmt4p_complex ER O-glycosylation (PAS_chr3_0907_OG_EROG_sec_Pmt2p_Pmt5p_Pmt1p_Pmt6p_Pmt4p_complex)
   Dolichyl phosphate D-mannose + PAS_chr3_0907 → Dolichyl phosphate + PAS_chr3_0907_OG_M1  (endoplasmic reticulum)

13835. PAS chr3 0907 OG M1 ERAD misfold sec Kar2p complex (PAS_chr3_0907_misfold_ERAD_sec_Kar2p_complex)
   2 ATP + 2 H2O + PAS_chr3_0907_OG_M1 → 2 ADP + 2 Phosphate + 2 H+ + PAS_chr3_0907_OG_M1_misf  (endoplasmic reticulum)

13836. PAS chr3 0907 OG M1 ERAD2B (PAS_chr3_0907_ERAD2B)
   PAS_chr3_0907_OG_M1_misf → PAS_chr3_0907_OG_M1_misf_G1  (endoplasmic reticulum)

13837. PAS_chr3_0907_OG_M1_ER no real function3 (PAS_chr3_0907_ERAD3B)
   PAS_chr3_0907_OG_M1_misf_G1 → PAS_chr3_0907_OG_M1_misf_G2  (endoplasmic reticulum)

13838. PAS_chr3_0907_OG_M1_ER no real function4 (PAS_chr3_0907_ERAD4B)
   PAS_chr3_0907_OG_M1_misf_G2 → PAS_chr3_0907_OG_M1_misf_G3  (endoplasmic reticulum)

13839. PAS chr3 0907 OG M1 GPImisfoldII (PAS_chr3_0907_ERAD5B)
   PAS_chr3_0907_OG_M1_misf_G3 → PAS_chr3_0907_OG_M1_misf_G4  (endoplasmic reticulum)

13840. PAS_chr3_0907_OG_M1_Survaliancecplx formation of misfoled protein_Yos9p_Hrd3p_Hrd1p_Usa1p_Der1p (PAS_chr3_0907_ERADL_sec_Ubc6p_Ubc7p_Yos9p_Hrd1p_Hrd3p_Der1p_Usa1p_complex)
   PAS_chr3_0907_OG_M1_misf_G4 → PAS_chr3_0907_OG_M1_misf_G5  (endoplasmic reticulum)

13841. PAS chr3 0907 OG M1 cycle accumulation (PAS_chr3_0907_cycle_accumulation)
   PAS_chr3_0907_OG_M1_misf → PAS_chr3_0907_OG_M1_misf2  (endoplasmic reticulum)

13842. PAS chr3 0907 OG M1 cycle accumulation sec acc kar2p complex (PAS_chr3_0907_cycle_accumulation_sec_acc_Kar2p_complex)
   20 ATP + 20 H2O + PAS_chr3_0907_OG_M1_misf2 → 20 ADP + 20 Phosphate + 20 H+ + PAS_chr3_0907_OG_M1_misfolding_acc  (endoplasmic reticulum)

13843. PAS_chr3_0907_OG_M1_COPII_TransM_ERGL1B_sec_Sec12p_Sar1p_Sec23p_Sec24p_Bet1p_Bos1p_complex Pre budding complex forming for soluble proteins (PAS_chr3_0907_COPII_TransM_ERGL1B_sec_Sec12p_Sar1p_Sec23p_Sec24p_Bet1p_Bos1p_complex)
   H2O + GTP + PAS_chr3_0907_OG_M1 → Phosphate + H+ + GDP + PAS_chr3_0907_OG_M1_COP_coated  (endoplasmic reticulum)

13844. PAS_chr3_0907_OG_M1_COPII_TransM_ERGL1B_sec_Sec12p_Sar1p_Shl23p_Lst1p_Bet1p_Bos1p_complex Pre budding complex forming for soluble proteins (PAS_chr3_0907_COPII_TransM_ERGL1B_sec_Sec12p_Sar1p_Shl23p_Lst1p_Bet1p_Bos1p_complex)
   H2O + GTP + PAS_chr3_0907_OG_M1 → Phosphate + H+ + GDP + PAS_chr3_0907_OG_M1_COP_coated  (endoplasmic reticulum)

13845. PAS_chr3_0911_Post_translation_PSTA_sec_RAC_complex
   PAS_chr3_0911_peptide → PAS_chr3_0911_translocate_1  (cytoplasm)

13846. PAS_chr3_0911_Post_translation_PSTA_sec_Ssa1_Ydj1_Snl1_complex
   H2O + ATP + PAS_chr3_0911_translocate_1 → H+ + Phosphate + ADP + PAS_chr3_0911_translocate_2  (cytoplasm)

13847. PAS_chr3_0911_Post_translation_PSTA_sec_SEC61SEC63C_complex
   PAS_chr3_0911_translocate_2 → PAS_chr3_0911_translocate_3  (cytoplasm)

13848. PAS_chr3_0911_OG_EROG_Pmt2p_Pmt5p_Pmt1p_Pmt6p_Pmt4p_complex ER O-glycosylation (PAS_chr3_0911_OG_EROG_sec_Pmt2p_Pmt5p_Pmt1p_Pmt6p_Pmt4p_complex)
   Dolichyl phosphate D-mannose + PAS_chr3_0911 → Dolichyl phosphate + PAS_chr3_0911_OG_M1  (endoplasmic reticulum)

13849. PAS chr3 0911 OG M1 ERAD misfold sec Kar2p complex (PAS_chr3_0911_misfold_ERAD_sec_Kar2p_complex)
   2 ATP + 2 H2O + PAS_chr3_0911_OG_M1 → 2 ADP + 2 Phosphate + 2 H+ + PAS_chr3_0911_OG_M1_misf  (endoplasmic reticulum)

13850. PAS chr3 0911 OG M1 ERAD2B (PAS_chr3_0911_ERAD2B)
   PAS_chr3_0911_OG_M1_misf → PAS_chr3_0911_OG_M1_misf_G1  (endoplasmic reticulum)

13851. PAS_chr3_0911_OG_M1_ER no real function3 (PAS_chr3_0911_ERAD3B)
   PAS_chr3_0911_OG_M1_misf_G1 → PAS_chr3_0911_OG_M1_misf_G2  (endoplasmic reticulum)

13852. PAS_chr3_0911_OG_M1_ER no real function4 (PAS_chr3_0911_ERAD4B)
   PAS_chr3_0911_OG_M1_misf_G2 → PAS_chr3_0911_OG_M1_misf_G3  (endoplasmic reticulum)

13853. PAS chr3 0911 OG M1 GPImisfoldII (PAS_chr3_0911_ERAD5B)
   PAS_chr3_0911_OG_M1_misf_G3 → PAS_chr3_0911_OG_M1_misf_G4  (endoplasmic reticulum)

13854. PAS_chr3_0911_OG_M1_Survaliancecplx formation of misfoled protein_Yos9p_Hrd3p_Hrd1p_Usa1p_Der1p (PAS_chr3_0911_ERADL_sec_Ubc6p_Ubc7p_Yos9p_Hrd1p_Hrd3p_Der1p_Usa1p_complex)
   PAS_chr3_0911_OG_M1_misf_G4 → PAS_chr3_0911_OG_M1_misf_G5  (endoplasmic reticulum)

13855. PAS chr3 0911 OG M1 cycle accumulation (PAS_chr3_0911_cycle_accumulation)
   PAS_chr3_0911_OG_M1_misf → PAS_chr3_0911_OG_M1_misf2  (endoplasmic reticulum)

13856. PAS chr3 0911 OG M1 cycle accumulation sec acc kar2p complex (PAS_chr3_0911_cycle_accumulation_sec_acc_Kar2p_complex)
   20 ATP + 20 H2O + PAS_chr3_0911_OG_M1_misf2 → 20 ADP + 20 Phosphate + 20 H+ + PAS_chr3_0911_OG_M1_misfolding_acc  (endoplasmic reticulum)

13857. PAS_chr3_0911_OG_M1_s_COPII_normal_ERGL1A_sec_Sec12p_Sar1p_Sec23p_Sec24p_Erv29p_Bet1p_Bos1p_complex Pre budding complex forming for soluble proteins (PAS_chr3_0911_COPII_normal_ERGL1A_sec_Sec12p_Sar1p_Sec23p_Sec24p_Erv29p_Bet1p_Bos1p_complex)
   H2O + GTP + PAS_chr3_0911_OG_M1 → Phosphate + H+ + GDP + PAS_chr3_0911_OG_M1_COP_coated  (endoplasmic reticulum)

13858. PAS_chr3_0911_OG_M1_s_COPII_normal_ERGL1A_sec_Sec12p_Sar1p_Shl23p_Lst1p_Erv29p_Bet1p_Bos1p_complex Pre budding complex forming for soluble proteins (PAS_chr3_0911_COPII_normal_ERGL1A_sec_Sec12p_Sar1p_Shl23p_Lst1p_Erv29p_Bet1p_Bos1p_complex)
   H2O + GTP + PAS_chr3_0911_OG_M1 → Phosphate + H+ + GDP + PAS_chr3_0911_OG_M1_COP_coated  (endoplasmic reticulum)

13859. PAS_chr3_0915 folding into c (PAS_chr3_0915_folding_c)
   PAS_chr3_0915_peptide → PAS_chr3_0915_folding  (cytoplasm)

13860. PAS_chr3_0915 Misfolding (PAS_chr3_0915_misfold_c)
   PAS_chr3_0915_folding → PAS_chr3_0915_misfolding  (cytoplasm)

13861. PAS_chr3_0915 Misfolding (PAS_chr3_0915_degradation_misfolding_c)
   PAS_chr3_0915_misfolding → PAS_chr3_0915_subunit  (cytoplasm)

13862. r_PAS_chr3_0915_subunit_degradation
   390 H2O + 390 ATP + PAS_chr3_0915_subunit → 390 H+ + 390 Phosphate + 7 L-Glutamine + 20 L-Glutamate + 390 ADP + 6 L-Methionine + 23 L-Serine + 21 L-Alanine + 17 L-Aspartate + 28 Glycine + 16 L-Asparagine + 8 L-Arginine + 6 L-Tryptophan + 9 L-Phenylalanine + 25 L-Lysine + 11 L-Tyrosine + 15 L-Threonine + 6 L-Cysteine + 27 L-Leucine + 4 L-Histidine + 19 L-Valine + 7 L-Proline + 26 L-Isoleucine  (cytoplasm)

13863. PAS_chr3_0916_Post_translation_PSTA_sec_RAC_complex
   PAS_chr3_0916_peptide → PAS_chr3_0916_translocate_1  (cytoplasm)

13864. PAS_chr3_0916_Post_translation_PSTA_sec_Ssa1_Ydj1_Snl1_complex
   H2O + ATP + PAS_chr3_0916_translocate_1 → H+ + Phosphate + ADP + PAS_chr3_0916_translocate_2  (cytoplasm)

13865. PAS_chr3_0916_Post_translation_PSTA_sec_SEC61SEC63C_complex
   PAS_chr3_0916_translocate_2 → PAS_chr3_0916_translocate_3  (cytoplasm)

13866. PAS_chr3_0916_ERNG_NG_OSTC_complex ER N-glycosylation (PAS_chr3_0916_ERNG_NG_sec_OSTC_complex)
   (Glc)3(GlcNAc)2(Man)9(PP-Dol)1 + PAS_chr3_0916 → Dolichyl phosphate + PAS_chr3_0916_G3M9  (endoplasmic reticulum)

13867. PAS_chr3_0916_ERNG_FLI_NG_Cwh41p_complex ER Glycan trimming I (PAS_chr3_0916_ERNG_FLI_NG_sec_Cwh41p_complex)
   H2O + PAS_chr3_0916_G3M9 → D-Glucose + PAS_chr3_0916_G2M9  (endoplasmic reticulum)

13868. PAS_chr3_0916_ERNG_FLII_NG_Rot2p_complex ER Glycan trimming II (PAS_chr3_0916_ERNG_FLII_NG_sec_Rot2p_complex)
   H2O + PAS_chr3_0916_G2M9 → D-Glucose + PAS_chr3_0916_G1M9  (endoplasmic reticulum)

13869. PAS_chr3_0916_ERNG_FLIII_NG_Rot2p_complex ER Glycan trimming III (PAS_chr3_0916_ERNG_FLIII_NG_sec_Rot2p_complex)
   H2O + PAS_chr3_0916_G1M9 → D-Glucose + PAS_chr3_0916_M9  (endoplasmic reticulum)

13870. PAS_chr3_0916_ERNG_FLIV_NG_Mns1p_complex ER demanosylation I (PAS_chr3_0916_ERNG_FLIV_NG_sec_Mns1p_complex)
   H2O + PAS_chr3_0916_M9 → D-Mannose + PAS_chr3_0916_M8  (endoplasmic reticulum)

13871. PAS_chr3_0916_M8_COPII_TransM_ERGL1B_sec_Sec12p_Sar1p_Sec23p_Sec24p_Bet1p_Bos1p_complex Pre budding complex forming for soluble proteins (PAS_chr3_0916_COPII_TransM_ERGL1B_sec_Sec12p_Sar1p_Sec23p_Sec24p_Bet1p_Bos1p_complex)
   H2O + GTP + PAS_chr3_0916_M8 → Phosphate + H+ + GDP + PAS_chr3_0916_M8_COP_coated  (endoplasmic reticulum)

13872. PAS_chr3_0916_M8_COPII_TransM_ERGL1B_sec_Sec12p_Sar1p_Shl23p_Lst1p_Bet1p_Bos1p_complex Pre budding complex forming for soluble proteins (PAS_chr3_0916_COPII_TransM_ERGL1B_sec_Sec12p_Sar1p_Shl23p_Lst1p_Bet1p_Bos1p_complex)
   H2O + GTP + PAS_chr3_0916_M8 → Phosphate + H+ + GDP + PAS_chr3_0916_M8_COP_coated  (endoplasmic reticulum)

13873. PAS chr3 0916 M9 ERAD misfold sec Kar2p complex (PAS_chr3_0916_misfold_ERAD_sec_Kar2p_complex)
   8 ATP + 8 H2O + PAS_chr3_0916_M9 → 8 ADP + 8 Phosphate + 8 H+ + PAS_chr3_0916_M9_misf  (endoplasmic reticulum)

13874. PAS chr3 0916 M9 ERAD2B (PAS_chr3_0916_ERAD2B)
   PAS_chr3_0916_M9_misf → PAS_chr3_0916_M9_misf_G1  (endoplasmic reticulum)

13875. PAS_chr3_0916_M9_ER demanosylation_s_ERAD3A_sec_Mns1p_complex (PAS_chr3_0916_ERAD3A_sec_Mns1p_complex)
   H2O + PAS_chr3_0916_M9_misf_G1 → D-Mannose + PAS_chr3_0916_M9_misf_G2  (endoplasmic reticulum)

13876. PAS_chr3_0916_M9_ERNG_FL_NG_Htm1p_Pdi1P complex ER demanosylation (PAS_chr3_0916_ERAD4A_sec_Mnl1p_Pdi1p_complex)
   H2O + PAS_chr3_0916_M9_misf_G2 → D-Mannose + PAS_chr3_0916_M9_misf_G3  (endoplasmic reticulum)

13877. PAS chr3 0916 M9 GPImisfoldII (PAS_chr3_0916_ERAD5B)
   PAS_chr3_0916_M9_misf_G3 → PAS_chr3_0916_M9_misf_G4  (endoplasmic reticulum)

13878. PAS_chr3_0916_M9_Survaliancecplx formation of misfoled protein_Yos9p_Hrd3p_Hrd1p_Usa1p_Der1p (PAS_chr3_0916_ERADL_sec_Ubc6p_Ubc7p_Yos9p_Hrd1p_Hrd3p_Der1p_Usa1p_complex)
   PAS_chr3_0916_M9_misf_G4 → PAS_chr3_0916_M9_misf_G5  (endoplasmic reticulum)

13879. PAS chr3 0916 M9 cycle accumulation (PAS_chr3_0916_cycle_accumulation)
   PAS_chr3_0916_M9_misf → PAS_chr3_0916_M9_misf2  (endoplasmic reticulum)

13880. PAS chr3 0916 M9 cycle accumulation sec acc kar2p complex (PAS_chr3_0916_cycle_accumulation_sec_acc_Kar2p_complex)
   80 ATP + 80 H2O + PAS_chr3_0916_M9_misf2 → 80 ADP + 80 Phosphate + 80 H+ + PAS_chr3_0916_M9_misfolding_acc  (endoplasmic reticulum)

13881. PAS_chr3_0918 folding into c (PAS_chr3_0918_folding_c)
   PAS_chr3_0918_peptide → PAS_chr3_0918_folding  (cytoplasm)

13882. PAS_chr3_0918 Misfolding (PAS_chr3_0918_misfold_c)
   PAS_chr3_0918_folding → PAS_chr3_0918_misfolding  (cytoplasm)

13883. PAS_chr3_0918 Misfolding (PAS_chr3_0918_degradation_misfolding_c)
   PAS_chr3_0918_misfolding → PAS_chr3_0918_subunit  (cytoplasm)

13884. r_PAS_chr3_0918_subunit_degradation
   781 H2O + 781 ATP + PAS_chr3_0918_subunit → 781 H+ + 781 Phosphate + 26 L-Glutamine + 42 L-Glutamate + 781 ADP + 15 L-Methionine + 45 L-Serine + 43 L-Alanine + 41 L-Aspartate + 36 Glycine + 22 L-Asparagine + 31 L-Arginine + 4 L-Tryptophan + 22 L-Phenylalanine + 46 L-Lysine + 18 L-Tyrosine + 30 L-Threonine + 4 L-Cysteine + 73 L-Leucine + 12 L-Histidine + 39 L-Valine + 22 L-Proline + 31 L-Isoleucine  (cytoplasm)

13885. PAS_chr3_0922_Post_translation_PSTA_sec_RAC_complex
   PAS_chr3_0922_peptide → PAS_chr3_0922_translocate_1  (cytoplasm)

13886. PAS_chr3_0922_Post_translation_PSTA_sec_Ssa1_Ydj1_Snl1_complex
   H2O + ATP + PAS_chr3_0922_translocate_1 → H+ + Phosphate + ADP + PAS_chr3_0922_translocate_2  (cytoplasm)

13887. PAS_chr3_0922_Post_translation_PSTA_sec_SEC61SEC63C_complex
   PAS_chr3_0922_translocate_2 → PAS_chr3_0922_translocate_3  (cytoplasm)

13888. PAS_chr3_0922_ERNG_NG_OSTC_complex ER N-glycosylation (PAS_chr3_0922_ERNG_NG_sec_OSTC_complex)
   (Glc)3(GlcNAc)2(Man)9(PP-Dol)1 + PAS_chr3_0922 → Dolichyl phosphate + PAS_chr3_0922_G3M9  (endoplasmic reticulum)

13889. PAS_chr3_0922_ERNG_FLI_NG_Cwh41p_complex ER Glycan trimming I (PAS_chr3_0922_ERNG_FLI_NG_sec_Cwh41p_complex)
   H2O + PAS_chr3_0922_G3M9 → D-Glucose + PAS_chr3_0922_G2M9  (endoplasmic reticulum)

13890. PAS_chr3_0922_ERNG_FLII_NG_Rot2p_complex ER Glycan trimming II (PAS_chr3_0922_ERNG_FLII_NG_sec_Rot2p_complex)
   H2O + PAS_chr3_0922_G2M9 → D-Glucose + PAS_chr3_0922_G1M9  (endoplasmic reticulum)

13891. PAS_chr3_0922_ERNG_FLIII_NG_Rot2p_complex ER Glycan trimming III (PAS_chr3_0922_ERNG_FLIII_NG_sec_Rot2p_complex)
   H2O + PAS_chr3_0922_G1M9 → D-Glucose + PAS_chr3_0922_M9  (endoplasmic reticulum)

13892. PAS_chr3_0922_ERNG_FLIV_NG_Mns1p_complex ER demanosylation I (PAS_chr3_0922_ERNG_FLIV_NG_sec_Mns1p_complex)
   H2O + PAS_chr3_0922_M9 → D-Mannose + PAS_chr3_0922_M8  (endoplasmic reticulum)

13893. PAS_chr3_0922_M8_COPII_TransM_ERGL1B_sec_Sec12p_Sar1p_Sec23p_Sec24p_Bet1p_Bos1p_complex Pre budding complex forming for soluble proteins (PAS_chr3_0922_COPII_TransM_ERGL1B_sec_Sec12p_Sar1p_Sec23p_Sec24p_Bet1p_Bos1p_complex)
   H2O + GTP + PAS_chr3_0922_M8 → Phosphate + H+ + GDP + PAS_chr3_0922_M8_COP_coated  (endoplasmic reticulum)

13894. PAS_chr3_0922_M8_COPII_TransM_ERGL1B_sec_Sec12p_Sar1p_Shl23p_Lst1p_Bet1p_Bos1p_complex Pre budding complex forming for soluble proteins (PAS_chr3_0922_COPII_TransM_ERGL1B_sec_Sec12p_Sar1p_Shl23p_Lst1p_Bet1p_Bos1p_complex)
   H2O + GTP + PAS_chr3_0922_M8 → Phosphate + H+ + GDP + PAS_chr3_0922_M8_COP_coated  (endoplasmic reticulum)

13895. PAS chr3 0922 M9 ERAD misfold sec Kar2p complex (PAS_chr3_0922_misfold_ERAD_sec_Kar2p_complex)
   15 ATP + 15 H2O + PAS_chr3_0922_M9 → 15 ADP + 15 Phosphate + 15 H+ + PAS_chr3_0922_M9_misf  (endoplasmic reticulum)

13896. PAS chr3 0922 M9 ERAD2B (PAS_chr3_0922_ERAD2B)
   PAS_chr3_0922_M9_misf → PAS_chr3_0922_M9_misf_G1  (endoplasmic reticulum)

13897. PAS_chr3_0922_M9_ER demanosylation_s_ERAD3A_sec_Mns1p_complex (PAS_chr3_0922_ERAD3A_sec_Mns1p_complex)
   H2O + PAS_chr3_0922_M9_misf_G1 → D-Mannose + PAS_chr3_0922_M9_misf_G2  (endoplasmic reticulum)

13898. PAS_chr3_0922_M9_ERNG_FL_NG_Htm1p_Pdi1P complex ER demanosylation (PAS_chr3_0922_ERAD4A_sec_Mnl1p_Pdi1p_complex)
   H2O + PAS_chr3_0922_M9_misf_G2 → D-Mannose + PAS_chr3_0922_M9_misf_G3  (endoplasmic reticulum)

13899. PAS chr3 0922 M9 GPImisfoldII (PAS_chr3_0922_ERAD5B)
   PAS_chr3_0922_M9_misf_G3 → PAS_chr3_0922_M9_misf_G4  (endoplasmic reticulum)

13900. PAS chr3 0922 M9 sec Ubc6p Ubc7p Hrd1p Hrd3p Der1p complex (PAS_chr3_0922_ERADM_sec_Ubc6p_Ubc7p_Hrd1p_Hrd3p_Der1p_complex)
   PAS_chr3_0922_M9_misf_G4 → PAS_chr3_0922_M9_misf_G5  (endoplasmic reticulum)

13901. PAS chr3 0922 M9 ERADM2 sec Ubc6p Ubc7p Doa10p complex (PAS_chr3_0922_ERADM2_sec_Ubc6p_Ubc7p_Doa10p_complex)
   PAS_chr3_0922_M9_misf_G4 → PAS_chr3_0922_M9_misf_G5  (endoplasmic reticulum)

13902. PAS chr3 0922 M9 cycle accumulation (PAS_chr3_0922_cycle_accumulation)
   PAS_chr3_0922_M9_misf → PAS_chr3_0922_M9_misf2  (endoplasmic reticulum)

13903. PAS chr3 0922 M9 cycle accumulation sec acc kar2p complex (PAS_chr3_0922_cycle_accumulation_sec_acc_Kar2p_complex)
   150 ATP + 150 H2O + PAS_chr3_0922_M9_misf2 → 150 ADP + 150 Phosphate + 150 H+ + PAS_chr3_0922_M9_misfolding_acc  (endoplasmic reticulum)

13904. PAS_chr3_0929 signal peptide recognition (PAS_chr3_0929_co_translation_TC_sec_SRPC_complex)
   PAS_chr3_0929_peptide → PAS_chr3_0929_translocate_1  (cytoplasm)

13905. PAS_chr3_0929 signal peptide recognition (PAS_chr3_0929_co_translation_TC_sec_SRC_complex)
   PAS_chr3_0929_translocate_1 → PAS_chr3_0929_translocate_2  (cytoplasm)

13906. Biding of PAS_chr3_0929-SRPC-SRC to the translocator SEC61C SRCPC and SRC dissociation (PAS_chr3_0929_co_translation_TC_sec_SEC61C_complex)
   2 H2O + 2 GTP + PAS_chr3_0929_translocate_2 → H+ + 2 Phosphate + 2 GDP + PAS_chr3_0929_translocate_3  (cytoplasm)

13907. Biding of PAS_chr3_0929-SRPC-SRC to the translocator SEC61C alternative SRCPC and SRC dissociation (PAS_chr3_0929_co_translation_TC_sec_SSH1C_complex)
   2 H2O + 2 GTP + PAS_chr3_0929_translocate_2 → H+ + 2 Phosphate + 2 GDP + PAS_chr3_0929_translocate_3  (cytoplasm)

13908. PAS_chr3_0929_ERNG_NG_OSTC_complex ER N-glycosylation (PAS_chr3_0929_ERNG_NG_sec_OSTC_complex)
   2 (Glc)3(GlcNAc)2(Man)9(PP-Dol)1 + PAS_chr3_0929 → 2 Dolichyl phosphate + PAS_chr3_0929_G3M9  (endoplasmic reticulum)

13909. PAS_chr3_0929_ERNG_FLI_NG_Cwh41p_complex ER Glycan trimming I (PAS_chr3_0929_ERNG_FLI_NG_sec_Cwh41p_complex)
   2 H2O + PAS_chr3_0929_G3M9 → 2 D-Glucose + PAS_chr3_0929_G2M9  (endoplasmic reticulum)

13910. PAS_chr3_0929_ERNG_FLII_NG_Rot2p_complex ER Glycan trimming II (PAS_chr3_0929_ERNG_FLII_NG_sec_Rot2p_complex)
   2 H2O + PAS_chr3_0929_G2M9 → 2 D-Glucose + PAS_chr3_0929_G1M9  (endoplasmic reticulum)

13911. PAS_chr3_0929_ERNG_FLIII_NG_Rot2p_complex ER Glycan trimming III (PAS_chr3_0929_ERNG_FLIII_NG_sec_Rot2p_complex)
   2 H2O + PAS_chr3_0929_G1M9 → 2 D-Glucose + PAS_chr3_0929_M9  (endoplasmic reticulum)

13912. PAS_chr3_0929_ERNG_FLIV_NG_Mns1p_complex ER demanosylation I (PAS_chr3_0929_ERNG_FLIV_NG_sec_Mns1p_complex)
   2 H2O + PAS_chr3_0929_M9 → 2 D-Mannose + PAS_chr3_0929_M8  (endoplasmic reticulum)

13913. PAS_chr3_0929_M8_s_COPII_normal_ERGL1A_sec_Sec12p_Sar1p_Sec23p_Sec24p_Erv29p_Bet1p_Bos1p_complex Pre budding complex forming for soluble proteins (PAS_chr3_0929_COPII_normal_ERGL1A_sec_Sec12p_Sar1p_Sec23p_Sec24p_Erv29p_Bet1p_Bos1p_complex)
   H2O + GTP + PAS_chr3_0929_M8 → Phosphate + H+ + GDP + PAS_chr3_0929_M8_COP_coated  (endoplasmic reticulum)

13914. PAS_chr3_0929_M8_s_COPII_normal_ERGL1A_sec_Sec12p_Sar1p_Shl23p_Lst1p_Erv29p_Bet1p_Bos1p_complex Pre budding complex forming for soluble proteins (PAS_chr3_0929_COPII_normal_ERGL1A_sec_Sec12p_Sar1p_Shl23p_Lst1p_Erv29p_Bet1p_Bos1p_complex)
   H2O + GTP + PAS_chr3_0929_M8 → Phosphate + H+ + GDP + PAS_chr3_0929_M8_COP_coated  (endoplasmic reticulum)

13915. PAS chr3 0929 M9 ERAD misfold sec Kar2p complex (PAS_chr3_0929_misfold_ERAD_sec_Kar2p_complex)
   36 ATP + 36 H2O + PAS_chr3_0929_M9 → 36 ADP + 36 Phosphate + 36 H+ + PAS_chr3_0929_M9_misf  (endoplasmic reticulum)

13916. PAS chr3 0929 M9 ERAD2B (PAS_chr3_0929_ERAD2B)
   PAS_chr3_0929_M9_misf → PAS_chr3_0929_M9_misf_G1  (endoplasmic reticulum)

13917. PAS_chr3_0929_M9_ER demanosylation_s_ERAD3A_sec_Mns1p_complex (PAS_chr3_0929_ERAD3A_sec_Mns1p_complex)
   2 H2O + PAS_chr3_0929_M9_misf_G1 → 2 D-Mannose + PAS_chr3_0929_M9_misf_G2  (endoplasmic reticulum)

13918. PAS_chr3_0929_M9_ERNG_FL_NG_Htm1p_Pdi1P complex ER demanosylation (PAS_chr3_0929_ERAD4A_sec_Mnl1p_Pdi1p_complex)
   2 H2O + PAS_chr3_0929_M9_misf_G2 → 2 D-Mannose + PAS_chr3_0929_M9_misf_G3  (endoplasmic reticulum)

13919. PAS chr3 0929 M9 GPImisfoldII (PAS_chr3_0929_ERAD5B)
   PAS_chr3_0929_M9_misf_G3 → PAS_chr3_0929_M9_misf_G4  (endoplasmic reticulum)

13920. PAS_chr3_0929_M9_Survaliancecplx formation of misfoled protein_Yos9p_Hrd3p_Hrd1p_Usa1p_Der1p (PAS_chr3_0929_ERADL_sec_Ubc6p_Ubc7p_Yos9p_Hrd1p_Hrd3p_Der1p_Usa1p_complex)
   PAS_chr3_0929_M9_misf_G4 → PAS_chr3_0929_M9_misf_G5  (endoplasmic reticulum)

13921. PAS chr3 0929 M9 cycle accumulation (PAS_chr3_0929_cycle_accumulation)
   PAS_chr3_0929_M9_misf → PAS_chr3_0929_M9_misf2  (endoplasmic reticulum)

13922. PAS chr3 0929 M9 cycle accumulation sec acc kar2p complex (PAS_chr3_0929_cycle_accumulation_sec_acc_Kar2p_complex)
   360 ATP + 360 H2O + PAS_chr3_0929_M9_misf2 → 360 ADP + 360 Phosphate + 360 H+ + PAS_chr3_0929_M9_misfolding_acc  (endoplasmic reticulum)

13923. PAS_chr3_0932 folding into c (PAS_chr3_0932_folding_c)
   PAS_chr3_0932_peptide → PAS_chr3_0932_folding  (cytoplasm)

13924. PAS_chr3_0932 Misfolding (PAS_chr3_0932_misfold_c)
   PAS_chr3_0932_folding → PAS_chr3_0932_misfolding  (cytoplasm)

13925. PAS_chr3_0932 Misfolding (PAS_chr3_0932_degradation_misfolding_c)
   PAS_chr3_0932_misfolding → PAS_chr3_0932_subunit  (cytoplasm)

13926. r_PAS_chr3_0932_subunit_degradation
   474 H2O + 474 ATP + PAS_chr3_0932_subunit → 474 H+ + 474 Phosphate + 11 L-Glutamine + 24 L-Glutamate + 474 ADP + 5 L-Methionine + 12 L-Serine + 35 L-Alanine + 23 L-Aspartate + 31 Glycine + 18 L-Asparagine + 14 L-Arginine + 5 L-Tryptophan + 7 L-Phenylalanine + 31 L-Lysine + 17 L-Tyrosine + 18 L-Threonine + 2 L-Cysteine + 32 L-Leucine + 11 L-Histidine + 35 L-Valine + 14 L-Proline + 21 L-Isoleucine  (cytoplasm)

13927. PAS_chr3_0936 folding into c (PAS_chr3_0936_folding_c)
   PAS_chr3_0936_peptide → PAS_chr3_0936_folding  (cytoplasm)

13928. PAS_chr3_0936 Misfolding (PAS_chr3_0936_misfold_c)
   PAS_chr3_0936_folding → PAS_chr3_0936_misfolding  (cytoplasm)

13929. PAS_chr3_0936 Misfolding (PAS_chr3_0936_degradation_misfolding_c)
   PAS_chr3_0936_misfolding → PAS_chr3_0936_subunit  (cytoplasm)

13930. r_PAS_chr3_0936_subunit_degradation
   477 H2O + 477 ATP + PAS_chr3_0936_subunit → 477 H+ + 477 Phosphate + 11 L-Glutamine + 24 L-Glutamate + 477 ADP + 7 L-Methionine + 22 L-Serine + 24 L-Alanine + 27 L-Aspartate + 33 Glycine + 16 L-Asparagine + 23 L-Arginine + 3 L-Tryptophan + 10 L-Phenylalanine + 23 L-Lysine + 6 L-Tyrosine + 18 L-Threonine + 6 L-Cysteine + 34 L-Leucine + 12 L-Histidine + 23 L-Valine + 17 L-Proline + 29 L-Isoleucine  (cytoplasm)

13931. PAS_chr3_0939_Post_translation_PSTA_sec_RAC_complex
   PAS_chr3_0939_peptide → PAS_chr3_0939_translocate_1  (cytoplasm)

13932. PAS_chr3_0939_Post_translation_PSTA_sec_Ssa1_Ydj1_Snl1_complex
   H2O + ATP + PAS_chr3_0939_translocate_1 → H+ + Phosphate + ADP + PAS_chr3_0939_translocate_2  (cytoplasm)

13933. PAS_chr3_0939_Post_translation_PSTA_sec_SEC61SEC63C_complex
   PAS_chr3_0939_translocate_2 → PAS_chr3_0939_translocate_3  (cytoplasm)

13934. PAS_chr3_0943 folding into c (PAS_chr3_0943_folding_c)
   PAS_chr3_0943_peptide → PAS_chr3_0943_folding  (cytoplasm)

13935. PAS_chr3_0943 Misfolding (PAS_chr3_0943_misfold_c)
   PAS_chr3_0943_folding → PAS_chr3_0943_misfolding  (cytoplasm)

13936. PAS_chr3_0943 Misfolding (PAS_chr3_0943_degradation_misfolding_c)
   PAS_chr3_0943_misfolding → PAS_chr3_0943_subunit  (cytoplasm)

13937. r_PAS_chr3_0943_subunit_degradation
   422 H2O + 422 ATP + PAS_chr3_0943_subunit → 422 H+ + 422 Phosphate + 13 L-Glutamine + 24 L-Glutamate + 422 ADP + 7 L-Methionine + 21 L-Serine + 19 L-Alanine + 24 L-Aspartate + 24 Glycine + 12 L-Asparagine + 23 L-Arginine + 8 L-Tryptophan + 18 L-Phenylalanine + 16 L-Lysine + 9 L-Tyrosine + 15 L-Threonine + 3 L-Cysteine + 28 L-Leucine + 13 L-Histidine + 15 L-Valine + 18 L-Proline + 16 L-Isoleucine  (cytoplasm)

13938. PAS_chr3_0944 signal peptide recognition (PAS_chr3_0944_co_translation_TC_sec_SRPC_complex)
   PAS_chr3_0944_peptide → PAS_chr3_0944_translocate_1  (cytoplasm)

13939. PAS_chr3_0944 signal peptide recognition (PAS_chr3_0944_co_translation_TC_sec_SRC_complex)
   PAS_chr3_0944_translocate_1 → PAS_chr3_0944_translocate_2  (cytoplasm)

13940. Biding of PAS_chr3_0944-SRPC-SRC to the translocator SEC61C SRCPC and SRC dissociation (PAS_chr3_0944_co_translation_TC_sec_SEC61C_complex)
   2 H2O + 2 GTP + PAS_chr3_0944_translocate_2 → H+ + 2 Phosphate + 2 GDP + PAS_chr3_0944_translocate_3  (cytoplasm)

13941. Biding of PAS_chr3_0944-SRPC-SRC to the translocator SEC61C alternative SRCPC and SRC dissociation (PAS_chr3_0944_co_translation_TC_sec_SSH1C_complex)
   2 H2O + 2 GTP + PAS_chr3_0944_translocate_2 → H+ + 2 Phosphate + 2 GDP + PAS_chr3_0944_translocate_3  (cytoplasm)

13942. PAS_chr3_0944_OG_EROG_Pmt2p_Pmt5p_Pmt1p_Pmt6p_Pmt4p_complex ER O-glycosylation (PAS_chr3_0944_OG_EROG_sec_Pmt2p_Pmt5p_Pmt1p_Pmt6p_Pmt4p_complex)
   Dolichyl phosphate D-mannose + PAS_chr3_0944 → Dolichyl phosphate + PAS_chr3_0944_OG_M1  (endoplasmic reticulum)

13943. PAS chr3 0944 OG M1 ERAD misfold sec Kar2p complex (PAS_chr3_0944_misfold_ERAD_sec_Kar2p_complex)
   5 ATP + 5 H2O + PAS_chr3_0944_OG_M1 → 5 ADP + 5 Phosphate + 5 H+ + PAS_chr3_0944_OG_M1_misf  (endoplasmic reticulum)

13944. PAS chr3 0944 OG M1 ERAD2B (PAS_chr3_0944_ERAD2B)
   PAS_chr3_0944_OG_M1_misf → PAS_chr3_0944_OG_M1_misf_G1  (endoplasmic reticulum)

13945. PAS_chr3_0944_OG_M1_ER no real function3 (PAS_chr3_0944_ERAD3B)
   PAS_chr3_0944_OG_M1_misf_G1 → PAS_chr3_0944_OG_M1_misf_G2  (endoplasmic reticulum)

13946. PAS_chr3_0944_OG_M1_ER no real function4 (PAS_chr3_0944_ERAD4B)
   PAS_chr3_0944_OG_M1_misf_G2 → PAS_chr3_0944_OG_M1_misf_G3  (endoplasmic reticulum)

13947. PAS chr3 0944 OG M1 GPImisfoldII (PAS_chr3_0944_ERAD5B)
   PAS_chr3_0944_OG_M1_misf_G3 → PAS_chr3_0944_OG_M1_misf_G4  (endoplasmic reticulum)

13948. PAS chr3 0944 OG M1 sec Ubc6p Ubc7p Hrd1p Hrd3p Der1p complex (PAS_chr3_0944_ERADM_sec_Ubc6p_Ubc7p_Hrd1p_Hrd3p_Der1p_complex)
   PAS_chr3_0944_OG_M1_misf_G4 → PAS_chr3_0944_OG_M1_misf_G5  (endoplasmic reticulum)

13949. PAS chr3 0944 OG M1 ERADM2 sec Ubc6p Ubc7p Doa10p complex (PAS_chr3_0944_ERADM2_sec_Ubc6p_Ubc7p_Doa10p_complex)
   PAS_chr3_0944_OG_M1_misf_G4 → PAS_chr3_0944_OG_M1_misf_G5  (endoplasmic reticulum)

13950. PAS chr3 0944 OG M1 cycle accumulation (PAS_chr3_0944_cycle_accumulation)
   PAS_chr3_0944_OG_M1_misf → PAS_chr3_0944_OG_M1_misf2  (endoplasmic reticulum)

13951. PAS chr3 0944 OG M1 cycle accumulation sec acc kar2p complex (PAS_chr3_0944_cycle_accumulation_sec_acc_Kar2p_complex)
   50 ATP + 50 H2O + PAS_chr3_0944_OG_M1_misf2 → 50 ADP + 50 Phosphate + 50 H+ + PAS_chr3_0944_OG_M1_misfolding_acc  (endoplasmic reticulum)

13952. PAS_chr3_0944_OG_M1_COPII_TransM_ERGL1B_sec_Sec12p_Sar1p_Sec23p_Sec24p_Bet1p_Bos1p_complex Pre budding complex forming for soluble proteins (PAS_chr3_0944_COPII_TransM_ERGL1B_sec_Sec12p_Sar1p_Sec23p_Sec24p_Bet1p_Bos1p_complex)
   H2O + GTP + PAS_chr3_0944_OG_M1 → Phosphate + H+ + GDP + PAS_chr3_0944_OG_M1_COP_coated  (endoplasmic reticulum)

13953. PAS_chr3_0944_OG_M1_COPII_TransM_ERGL1B_sec_Sec12p_Sar1p_Shl23p_Lst1p_Bet1p_Bos1p_complex Pre budding complex forming for soluble proteins (PAS_chr3_0944_COPII_TransM_ERGL1B_sec_Sec12p_Sar1p_Shl23p_Lst1p_Bet1p_Bos1p_complex)
   H2O + GTP + PAS_chr3_0944_OG_M1 → Phosphate + H+ + GDP + PAS_chr3_0944_OG_M1_COP_coated  (endoplasmic reticulum)

13954. PAS_chr3_0949 folding into c (PAS_chr3_0949_folding_c)
   PAS_chr3_0949_peptide → PAS_chr3_0949_folding  (cytoplasm)

13955. PAS_chr3_0949 Misfolding (PAS_chr3_0949_misfold_c)
   PAS_chr3_0949_folding → PAS_chr3_0949_misfolding  (cytoplasm)

13956. PAS_chr3_0949 Misfolding (PAS_chr3_0949_degradation_misfolding_c)
   PAS_chr3_0949_misfolding → PAS_chr3_0949_subunit  (cytoplasm)

13957. r_PAS_chr3_0949_subunit_degradation
   764 H2O + 764 ATP + PAS_chr3_0949_subunit → 764 H+ + 764 Phosphate + 25 L-Glutamine + 55 L-Glutamate + 764 ADP + 20 L-Methionine + 15 L-Serine + 41 L-Alanine + 42 L-Aspartate + 36 Glycine + 21 L-Asparagine + 38 L-Arginine + 2 L-Tryptophan + 30 L-Phenylalanine + 44 L-Lysine + 20 L-Tyrosine + 39 L-Threonine + 7 L-Cysteine + 52 L-Leucine + 14 L-Histidine + 25 L-Valine + 31 L-Proline + 32 L-Isoleucine  (cytoplasm)

13958. PAS_chr3_0951 folding into c (PAS_chr3_0951_folding_c)
   PAS_chr3_0951_peptide → PAS_chr3_0951_folding  (cytoplasm)

13959. PAS_chr3_0951 Misfolding (PAS_chr3_0951_misfold_c)
   PAS_chr3_0951_folding → PAS_chr3_0951_misfolding  (cytoplasm)

13960. PAS_chr3_0951 Misfolding (PAS_chr3_0951_degradation_misfolding_c)
   PAS_chr3_0951_misfolding → PAS_chr3_0951_subunit  (cytoplasm)

13961. r_PAS_chr3_0951_subunit_degradation
   322 H2O + 322 ATP + PAS_chr3_0951_subunit → 322 H+ + 322 Phosphate + 11 L-Glutamine + 16 L-Glutamate + 322 ADP + 3 L-Methionine + 13 L-Serine + 23 L-Alanine + 16 L-Aspartate + 18 Glycine + 14 L-Asparagine + 9 L-Arginine + 2 L-Tryptophan + 10 L-Phenylalanine + 20 L-Lysine + 6 L-Tyrosine + 13 L-Threonine + L-Cysteine + 17 L-Leucine + 3 L-Histidine + 29 L-Valine + 8 L-Proline + 17 L-Isoleucine  (cytoplasm)

13962. PAS_chr3_0954 folding into c (PAS_chr3_0954_folding_c)
   PAS_chr3_0954_peptide → PAS_chr3_0954_folding  (cytoplasm)

13963. PAS_chr3_0954 Misfolding (PAS_chr3_0954_misfold_c)
   PAS_chr3_0954_folding → PAS_chr3_0954_misfolding  (cytoplasm)

13964. PAS_chr3_0954 Misfolding (PAS_chr3_0954_degradation_misfolding_c)
   PAS_chr3_0954_misfolding → PAS_chr3_0954_subunit  (cytoplasm)

13965. r_PAS_chr3_0954_subunit_degradation
   469 H2O + 469 ATP + PAS_chr3_0954_subunit → 469 H+ + 469 Phosphate + 19 L-Glutamine + 24 L-Glutamate + 469 ADP + 12 L-Methionine + 17 L-Serine + 21 L-Alanine + 22 L-Aspartate + 31 Glycine + 8 L-Asparagine + 18 L-Arginine + 8 L-Tryptophan + 21 L-Phenylalanine + 25 L-Lysine + 9 L-Tyrosine + 14 L-Threonine + 4 L-Cysteine + 35 L-Leucine + 7 L-Histidine + 21 L-Valine + 20 L-Proline + 26 L-Isoleucine  (cytoplasm)

13966. PAS_chr3_0957_Post_translation_PSTA_sec_RAC_complex
   PAS_chr3_0957_peptide → PAS_chr3_0957_translocate_1  (cytoplasm)

13967. PAS_chr3_0957_Post_translation_PSTA_sec_Ssa1_Ydj1_Snl1_complex
   H2O + ATP + PAS_chr3_0957_translocate_1 → H+ + Phosphate + ADP + PAS_chr3_0957_translocate_2  (cytoplasm)

13968. PAS_chr3_0957_Post_translation_PSTA_sec_SEC61SEC63C_complex
   PAS_chr3_0957_translocate_2 → PAS_chr3_0957_translocate_3  (cytoplasm)

13969. PAS_chr3_0962 folding into c (PAS_chr3_0962_folding_c)
   PAS_chr3_0962_peptide → PAS_chr3_0962_folding  (cytoplasm)

13970. PAS_chr3_0962 Misfolding (PAS_chr3_0962_misfold_c)
   PAS_chr3_0962_folding → PAS_chr3_0962_misfolding  (cytoplasm)

13971. PAS_chr3_0962 Misfolding (PAS_chr3_0962_degradation_misfolding_c)
   PAS_chr3_0962_misfolding → PAS_chr3_0962_subunit  (cytoplasm)

13972. r_PAS_chr3_0962_subunit_degradation
   631 H2O + 631 ATP + PAS_chr3_0962_subunit → 631 H+ + 631 Phosphate + 20 L-Glutamine + 35 L-Glutamate + 631 ADP + 11 L-Methionine + 33 L-Serine + 34 L-Alanine + 26 L-Aspartate + 35 Glycine + 18 L-Asparagine + 17 L-Arginine + 4 L-Tryptophan + 16 L-Phenylalanine + 35 L-Lysine + 15 L-Tyrosine + 28 L-Threonine + 4 L-Cysteine + 44 L-Leucine + 12 L-Histidine + 36 L-Valine + 20 L-Proline + 44 L-Isoleucine  (cytoplasm)

13973. PAS_chr3_0965 folding into c (PAS_chr3_0965_folding_c)
   PAS_chr3_0965_peptide → PAS_chr3_0965_folding  (cytoplasm)

13974. PAS_chr3_0965 Misfolding (PAS_chr3_0965_misfold_c)
   PAS_chr3_0965_folding → PAS_chr3_0965_misfolding  (cytoplasm)

13975. PAS_chr3_0965 Misfolding (PAS_chr3_0965_degradation_misfolding_c)
   PAS_chr3_0965_misfolding → PAS_chr3_0965_subunit  (cytoplasm)

13976. r_PAS_chr3_0965_subunit_degradation
   722 H2O + 722 ATP + PAS_chr3_0965_subunit → 722 H+ + 722 Phosphate + 13 L-Glutamine + 35 L-Glutamate + 722 ADP + 10 L-Methionine + 45 L-Serine + 29 L-Alanine + 36 L-Aspartate + 29 Glycine + 35 L-Asparagine + 21 L-Arginine + 7 L-Tryptophan + 23 L-Phenylalanine + 38 L-Lysine + 20 L-Tyrosine + 32 L-Threonine + 9 L-Cysteine + 61 L-Leucine + 17 L-Histidine + 35 L-Valine + 23 L-Proline + 39 L-Isoleucine  (cytoplasm)

13977. PAS_chr3_0987 folding into c (PAS_chr3_0987_folding_c)
   PAS_chr3_0987_peptide → PAS_chr3_0987_folding  (cytoplasm)

13978. PAS_chr3_0987 Misfolding (PAS_chr3_0987_misfold_c)
   PAS_chr3_0987_folding → PAS_chr3_0987_misfolding  (cytoplasm)

13979. PAS_chr3_0987 Misfolding (PAS_chr3_0987_degradation_misfolding_c)
   PAS_chr3_0987_misfolding → PAS_chr3_0987_subunit  (cytoplasm)

13980. r_PAS_chr3_0987_subunit_degradation
   646 H2O + 646 ATP + PAS_chr3_0987_subunit → 646 H+ + 646 Phosphate + 14 L-Glutamine + 35 L-Glutamate + 646 ADP + 6 L-Methionine + 20 L-Serine + 49 L-Alanine + 25 L-Aspartate + 47 Glycine + 24 L-Asparagine + 12 L-Arginine + 6 L-Tryptophan + 25 L-Phenylalanine + 38 L-Lysine + 16 L-Tyrosine + 31 L-Threonine + 9 L-Cysteine + 40 L-Leucine + 8 L-Histidine + 39 L-Valine + 21 L-Proline + 33 L-Isoleucine  (cytoplasm)

13981. PAS_chr3_0996 folding into c (PAS_chr3_0996_folding_c)
   PAS_chr3_0996_peptide → PAS_chr3_0996_folding  (cytoplasm)

13982. PAS_chr3_0996 Misfolding (PAS_chr3_0996_misfold_c)
   PAS_chr3_0996_folding → PAS_chr3_0996_misfolding  (cytoplasm)

13983. PAS_chr3_0996 Misfolding (PAS_chr3_0996_degradation_misfolding_c)
   PAS_chr3_0996_misfolding → PAS_chr3_0996_subunit  (cytoplasm)

13984. r_PAS_chr3_0996_subunit_degradation
   387 H2O + 387 ATP + PAS_chr3_0996_subunit → 387 H+ + 387 Phosphate + 11 L-Glutamine + 15 L-Glutamate + 387 ADP + 12 L-Methionine + 11 L-Serine + 11 L-Alanine + 25 L-Aspartate + 22 Glycine + 9 L-Asparagine + 16 L-Arginine + 4 L-Tryptophan + 18 L-Phenylalanine + 22 L-Lysine + 12 L-Tyrosine + 18 L-Threonine + 8 L-Cysteine + 25 L-Leucine + 10 L-Histidine + 17 L-Valine + 18 L-Proline + 15 L-Isoleucine  (cytoplasm)

13985. PAS_chr3_0999_Post_translation_PSTA_sec_RAC_complex
   PAS_chr3_0999_peptide → PAS_chr3_0999_translocate_1  (cytoplasm)

13986. PAS_chr3_0999_Post_translation_PSTA_sec_Ssa1_Ydj1_Snl1_complex
   H2O + ATP + PAS_chr3_0999_translocate_1 → H+ + Phosphate + ADP + PAS_chr3_0999_translocate_2  (cytoplasm)

13987. PAS_chr3_0999_Post_translation_PSTA_sec_SEC61SEC63C_complex
   PAS_chr3_0999_translocate_2 → PAS_chr3_0999_translocate_3  (cytoplasm)

13988. PAS_chr3_0999_OG_EROG_Pmt2p_Pmt5p_Pmt1p_Pmt6p_Pmt4p_complex ER O-glycosylation (PAS_chr3_0999_OG_EROG_sec_Pmt2p_Pmt5p_Pmt1p_Pmt6p_Pmt4p_complex)
   Dolichyl phosphate D-mannose + PAS_chr3_0999 → Dolichyl phosphate + PAS_chr3_0999_OG_M1  (endoplasmic reticulum)

13989. PAS_chr3_0999_OG_M1_ERNG_NG_OSTC_complex ER N-glycosylation (PAS_chr3_0999_ERNG_NG_sec_OSTC_complex)
   (Glc)3(GlcNAc)2(Man)9(PP-Dol)1 + PAS_chr3_0999_OG_M1 → Dolichyl phosphate + PAS_chr3_0999_OG_M1_G3M9  (endoplasmic reticulum)

13990. PAS_chr3_0999_OG_M1_ERNG_FLI_NG_Cwh41p_complex ER Glycan trimming I (PAS_chr3_0999_ERNG_FLI_NG_sec_Cwh41p_complex)
   H2O + PAS_chr3_0999_OG_M1_G3M9 → D-Glucose + PAS_chr3_0999_OG_M1_G2M9  (endoplasmic reticulum)

13991. PAS_chr3_0999_OG_M1_ERNG_FLII_NG_Rot2p_complex ER Glycan trimming II (PAS_chr3_0999_ERNG_FLII_NG_sec_Rot2p_complex)
   H2O + PAS_chr3_0999_OG_M1_G2M9 → D-Glucose + PAS_chr3_0999_OG_M1_G1M9  (endoplasmic reticulum)

13992. PAS_chr3_0999_OG_M1_ERNG_FLIII_NG_Rot2p_complex ER Glycan trimming III (PAS_chr3_0999_ERNG_FLIII_NG_sec_Rot2p_complex)
   H2O + PAS_chr3_0999_OG_M1_G1M9 → D-Glucose + PAS_chr3_0999_OG_M1_M9  (endoplasmic reticulum)

13993. PAS_chr3_0999_OG_M1_ERNG_FLIV_NG_Mns1p_complex ER demanosylation I (PAS_chr3_0999_ERNG_FLIV_NG_sec_Mns1p_complex)
   H2O + PAS_chr3_0999_OG_M1_M9 → D-Mannose + PAS_chr3_0999_OG_M1_M8  (endoplasmic reticulum)

13994. PAS_chr3_0999_OG_M1_M8_COPII_TransM_ERGL1B_sec_Sec12p_Sar1p_Sec23p_Sec24p_Bet1p_Bos1p_complex Pre budding complex forming for soluble proteins (PAS_chr3_0999_COPII_TransM_ERGL1B_sec_Sec12p_Sar1p_Sec23p_Sec24p_Bet1p_Bos1p_complex)
   H2O + GTP + PAS_chr3_0999_OG_M1_M8 → Phosphate + H+ + GDP + PAS_chr3_0999_OG_M1_M8_COP_coated  (endoplasmic reticulum)

13995. PAS_chr3_0999_OG_M1_M8_COPII_TransM_ERGL1B_sec_Sec12p_Sar1p_Shl23p_Lst1p_Bet1p_Bos1p_complex Pre budding complex forming for soluble proteins (PAS_chr3_0999_COPII_TransM_ERGL1B_sec_Sec12p_Sar1p_Shl23p_Lst1p_Bet1p_Bos1p_complex)
   H2O + GTP + PAS_chr3_0999_OG_M1_M8 → Phosphate + H+ + GDP + PAS_chr3_0999_OG_M1_M8_COP_coated  (endoplasmic reticulum)